GCF_000008765.1-checkpoint (canc1993/cheshire-gapfilling): Transport, Outer Membrane Porin
Organism: an organism or community that the file does not name
57 reactions.
The model file names no subsystems; reactions are grouped by the subsystem or pathway that their identifiers have in BiGG, VMH, KEGG or MetaCyc, so a group may be only a fragment of its pathway.

1. 23cAMP transport via diffusion (extracellular to periplasm) (23CAMPtex)
   2',3'-Cyclic AMP [extracellular space] <=> 2',3'-Cyclic AMP [periplasm]

2. 23cCMP transport via diffusion (extracellular to periplasm) (23CCMPtex)
   2',3'-Cyclic CMP [extracellular space] <=> 2',3'-Cyclic CMP [periplasm]

3. 23cGMP transport via diffusion (extracellular to periplasm) (23CGMPtex)
   2',3'-Cyclic GMP [extracellular space] <=> 2',3'-Cyclic GMP [periplasm]

4. 23cUMP transport via diffusion (extracellular to periplasm) (23CUMPtex)
   2',3'-Cyclic UMP [extracellular space] <=> 2',3'-Cyclic UMP [periplasm]

5. LalaDgluMdapDala (pentapeptide) transport via diffusion (extracellular to periplasm) (4PEPTtex)
   L-alanine-D-glutamate-meso-2,6-diaminoheptanedioate-D-alanine [extracellular space] <=> L-alanine-D-glutamate-meso-2,6-diaminoheptanedioate-D-alanine [periplasm]

6. L-alanine transport via diffusion (extracellular to periplasm) (ALAtex)
   L-Alanine [extracellular space] <=> L-Alanine [periplasm]

7. GlcNAc-anhMurNAc transport via diffusion (extracellular to periplasm) (ANHGMtex)
   N-Acetyl-D-glucosamine(anhydrous)N-Acetylmuramic acid [extracellular space] <=> N-Acetyl-D-glucosamine(anhydrous)N-Acetylmuramic acid [periplasm]

8. Arbutin transport via diffusion (extracellular to periplasm) (ARBTtex)
   Arbutin [extracellular space] => Arbutin [periplasm]

9. L-arginine transport via diffusion (extracellular to periplasm) (ARGtex)
   L-Arginine [extracellular space] <=> L-Arginine [periplasm]

10. L-asparagine transport via diffusion (extracellular to periplasm) (ASNtex)
   L-Asparagine [extracellular space] <=> L-Asparagine [periplasm]

11. Arsenite transport via diffusion (extracellular to periplasm) (ASO3tex)
   Arsenite [extracellular space] <=> Arsenite [periplasm]

12. L-aspartate transport via diffusion (extracellular to periplasm) (ASPtex)
   L-Aspartate [extracellular space] <=> L-Aspartate [periplasm]

13. Beta-alanine transport via diffusion (extracellular to periplasm) (BALAtex)
   Beta-Alanine [extracellular space] <=> Beta-Alanine [periplasm]

14. Calcium (Ca+2) transport via diffusion (extracellular to periplasm) (CA2tex), EC 3.6.3.8
   Calcium [extracellular space] <=> Calcium [periplasm]

15. Cadmium (Cd+2) transport via diffusion (extracellular to periplasm) (CD2tex)
   Cadmium [extracellular space] <=> Cadmium [periplasm]

16. Choline transport via diffusion (extracellular to periplasm) (CHLtex)
   Choline [extracellular space] <=> Choline [periplasm]

17. Chitobiose transport via diffusion (extracellular to periplasm) (CHTBStex)
   N,N'-diacetylchitobiose [extracellular space] <=> N,N'-diacetylchitobiose [periplasm]

18. L-carnitine transport via diffusion (extracellular to periplasm) (CRNtex)
   L-Carnitine [extracellular space] <=> L-Carnitine [periplasm]

19. Copper (Cu+1) transport via diffusion (extracellular to periplasm) (CUtex)
   Cu+ [extracellular space] <=> Cu+ [periplasm]

20. Cytidine transport via diffusion (extracellular to periplasm) (CYTDtex)
   Cytidine [extracellular space] <=> Cytidine [periplasm]

21. D-serine transport via diffusion (extracellular to periplasm) (DSERtex)
   D-Serine [extracellular space] <=> D-Serine [periplasm]

22. D-fructose transport via diffusion (extracellular to periplasm) (FRUtex)
   D-Fructose [extracellular space] <=> D-Fructose [periplasm]

23. Glycero-3-phosphocholine transport via diffusion (extracellular to periplasm) (G3PCtex)
   Sn-Glycero-3-phosphocholine [extracellular space] <=> Sn-Glycero-3-phosphocholine [periplasm]

24. Glycero-3-phosphoethanolamine transport via diffusion (extracellular to periplasm) (G3PEtex)
   Sn-Glycero-3-phosphoethanolamine [extracellular space] <=> Sn-Glycero-3-phosphoethanolamine [periplasm]

25. Glycerophoglycerol transport via diffusion (extracellular to periplasm) (G3PGtex)
   Glycerophosphoglycerol [extracellular space] <=> Glycerophosphoglycerol [periplasm]

26. D-galactose transport via diffusion (extracellular to periplasm) (GALtex)
   D-Galactose [extracellular space] <=> D-Galactose [periplasm]

27. L-glutamine transport via diffusion (extracellular to periplasm) (GLNtex)
   L-Glutamine [extracellular space] <=> L-Glutamine [periplasm]

28. Glycine betaine transport via diffusion (extracellular to periplasm) (GLYBtex)
   Glycine betaine [extracellular space] <=> Glycine betaine [periplasm]

29. Glycerol-3-phosphate transport via diffusion (extracellular to periplasm) (GLYC3Ptex)
   Glycerol 3-phosphate [extracellular space] <=> Glycerol 3-phosphate [periplasm]

30. Glycine transport via diffusion (extracellular to periplasm) (GLYtex)
   Glycine [extracellular space] <=> Glycine [periplasm]

31. Guanosine transport via diffusion (extracellular to periplasm) (GSNtex)
   Guanosine [extracellular space] <=> Guanosine [periplasm]

32. H2O transport via diffusion (extracellular to periplasm) (H2Otex)
   H2O [extracellular space] <=> H2O [periplasm]
   Genes: none (spontaneous)

33. Mercury (Hg+2) transport via diffusion (extracellular to periplasm) (HG2tex)
   Hg2+ [extracellular space] <=> Hg2+ [periplasm]

34. L-histidine transport via diffusion (extracellular to periplasm) (HIStex)
   L-Histidine [extracellular space] <=> L-Histidine [periplasm]

35. L-lysine transport via diffusion (extracellular to periplasm) (LYStex)
   L-Lysine [extracellular space] <=> L-Lysine [periplasm]

36. Melibiose transport via diffusion (extracellular to periplasm) (MELIBtex)
   Melibiose [extracellular space] <=> Melibiose [periplasm]

37. Mannitol transport via diffusion (extracellular to periplasm) (MNLtex)
   D-Mannitol [extracellular space] <=> D-Mannitol [periplasm]

38. Ammonia transport via diffusion (extracellular to periplasm) (NH4tex)
   Ammonium [extracellular space] <=> Ammonium [periplasm]
   Genes: none (spontaneous)

39. Nickel transport via diffusion (extracellular to periplasm) (NI2tex)
   Nickel [extracellular space] <=> Nickel [periplasm]

40. Nitrite transport via diffusion (extracellular to periplasm) (NO2tex)
   Nitrite [extracellular space] <=> Nitrite [periplasm]

41. Nitrate transport via diffusion (extracellular to periplasm) (NO3tex)
   Nitrate [extracellular space] <=> Nitrate [periplasm]

42. Ornithine transport via diffusion (extracellular to periplasm) (ORNtex)
   Ornithine [extracellular space] <=> Ornithine [periplasm]

43. Putrescine transport via diffusion (extracellular to periplasm) (PTRCtex)
   Putrescine [extracellular space] <=> Putrescine [periplasm]

44. Pyruvate transport via diffusion (extracellular to periplasm) (PYRtex)
   Pyruvate [extracellular space] <=> Pyruvate [periplasm]

45. Raffinose transport transport via diffusion extracellular to periplasm (RAFFtex)
   Raffinose [extracellular space] <=> Raffinose [periplasm]

46. Ribose transport via diffusion (extracellular to periplasm) (RIBtex)
   D-Ribose [extracellular space] <=> D-Ribose [periplasm]

47. Sulfite transport via diffusion (extracellular to periplasm) (SO3tex)
   Sulfite [extracellular space] <=> Sulfite [periplasm]

48. Sulfate transport via diffusion (extracellular to periplasm) (SO4tex)
   Sulfate [extracellular space] <=> Sulfate [periplasm]

49. Succinate transport via diffusion (extracellular to periplasm) (SUCCtex)
   Succinate [extracellular space] <=> Succinate [periplasm]

50. Sucrose transport transport via diffusion (extracellular to periplasm) (SUCRtex)
   Sucrose [extracellular space] <=> Sucrose [periplasm]

51. Tartrate transport via diffusion (extracellular to periplasm) (TARTRtex)
   L-tartrate [extracellular space] <=> L-tartrate [periplasm]

52. Tetrathionate transport via diffusion extracellular to periplasm (TETtex)
   Tetrathionate [extracellular space] <=> Tetrathionate [periplasm]

53. Trehalose transport via diffusion (extracellular to periplasm) (TREtex)
   Trehalose [extracellular space] <=> Trehalose [periplasm]

54. UDP-N-acetyl-D-glucosamine transport via diffusion (extracellular to periplasm) (UACGAMtex)
   UDP-N-acetyl-D-glucosamine [extracellular space] <=> UDP-N-acetyl-D-glucosamine [periplasm]

55. Uracil transport via diffusion (extracellular to periplasm) (URAtex)
   Uracil [extracellular space] <=> Uracil [periplasm]

56. D-xylose transport via diffusion (extracellular to periplasm) (XYLtex)
   D-Xylose [extracellular space] <=> D-Xylose [periplasm]

57. Copper (Cu+2) transport via diffusion (extracellular to periplasm) (CU2tex)
   Cu2+ [extracellular space] <=> Cu2+ [periplasm]